RAW264_7_withacetate_lactate (mabouelkheirdepauw/modelwithlactateandacetate): Exchange and demand reactions
Organism: Mus musculus
95 reactions.

Boundary reactions, mitochondrion, leaves the system: dATP; dCTP; dGTP; dTTP.
Boundary reactions, endoplasmic_reticulum, leaves the system: Ethanolamine phosphate.
Boundary reactions, cytoplasm, leaves the system: ATP; Nicotinamide adenine dinucleotide - reduced.
Boundary reactions, cytoplasm, both ways: Acetate.
Boundary reactions, extracellular, leaves the system: 1-Methylnicotinamide; 2-Hydroxybutyrate; 3;4-Dihydroxyphenylethyleneglycol; 3;4-Dihydroxy-L-phenylalanine; 3;5-Cyclic GMP; 5-Methyltetrahydrofolate; Acetate; Acetaldehyde; Acetone; Adenosine; D-Alanine; L-Alanine; CO2; Carbon monoxide; Creatine; Ceramide 1-phosphate; L-Cysteine; Cytidine; Deoxyadenosine; Deoxycytidine; Deoxyinosine; Deoxyuridine; elaidic acid; Formate; L-Glutamate; Glycine betaine; Hydrogen peroxide; hyaluronan; Bicarbonate; Hexadecenoate (n-C16:1); Inosine; L-Lactate; linoelaidic acid (all trans C18:2); 3-mercaptolactate-cysteine disulfide; Nicotinamide; Nitric oxide; Superoxide anion; Oxalate; (R)-Pantothenate; Pyridoxamine; Pyridoxal; Pyridoxine; Sphinganine 1-phosphate; Succinate; Taurine; 5;6;7;8-Tetrahydrofolate; Thiamin; Thiamin triphosphate; Thymine; Uracil; Urate; Urea; Uridine; vaccenic acid; Vitamin D3.
Boundary reactions, extracellular, both ways: L-Cystine; L-Arginine; Choline; Chloride; D-Glucose; L-Glutamine; Glycine; H2O; H+; L-Histidine; L-Isoleucine; myo-Inositol; D-Lactate; L-Leucine; L-Lysine; L-Methionine; Sodium; Ammonium; O2; octadecanoate (n-C18:0); octadecenoate (n-C18:1); L-Phenylalanine; Phosphate; Pyruvate; Riboflavin; L-Serine; Sulfate; L-Threonine; L-Tryptophan; tetradecanoate (n-C14:0); L-Tyrosine; L-Valine.